A KEGG organism pathway
Organism: Salmonella bongori serovar 48:z41:-- (Prokaryotes > Bacteria > Enterobacteria > Salmonella)
Projected from a reference pathway through KEGG orthologs, so not all of it need apply to this organism.

Interactions and regulation (reference wiring, genes placed by orthology):
- Orthophosphate is linked to phoR (relation type not given).
- phoR activates N643_01675 [phoB] by phosphorylation.
- Magnesium cation is linked to N643_05075 [phoQ] (relation type not given).
- N643_05075 [phoQ] activates N643_05080 [phoP] by phosphorylation.
- N643_05080 [phoP] induces expression of N643_05180 [pagC], N643_05175 [pagD] and N643_10655 [pgtE].
- Polymyxin B is linked to N643_05075 [phoQ] (relation type not given).
- Potassium cation is linked to envZ (relation type not given).
- envZ activates ompR by phosphorylation.

Genes:
- phoR (N643_01680): phosphate regulon sensor protein [K07636; EC 2.7.13.3]
- N643_01675: PhoB family transcriptional regulator [K07657]
- N643_17010: phosphate ABC transporter substrate-binding protein [K02040]
- N643_05075: sensor protein PhoQ [K07637; EC 2.7.13.3]
- N643_05080: PhoP family transcriptional regulator [K07660]
- N643_05180: membrane protein [K07804]
- N643_05175: virulence factor [K07805]
- N643_10655: outer membrane protease [K08477; EC 3.4.21.-]
- envZ (N643_15420): osmolarity sensor protein [K07638; EC 2.7.13.3]
- ompR (N643_15425): transcriptional regulator [K07659]
- N643_10095: outer membrane porin protein

The pathway described above: Two-component system - Salmonella bongori serovar 48:z41:--
KEGG pathway sbv02020
Class: Environmental Information Processing > Signal transduction

Two-component signal transduction systems enable bacteria to sense, respond, and adapt to changes in their environment or in their intracellular state. Each two-component system consists of a sensor protein-histidine kinase (HK) and a response regulator (RR). In the prototypical two-component pathway, the sensor HK phosphorylates its own conserved His residue in response to a signal(s) in the environment. Subsequently, the phosphoryl group of HK is transferred onto a specific Asp residue on the RR. The activated RR can then effect changes in cellular physiology, often by regulating gene expression. Two-component pathways thus often enable cells to sense and respond to stimuli by inducing changes in transcription.
